# Cardiolipin Biosynthesis CL(18:4(6Z,9Z,12Z,15Z)/20:4(5Z,8Z,11Z,14Z)/22:6(4Z,7Z,10Z,13Z,16Z,19Z)/20:5(5Z,8Z,11Z,14Z,17Z)) (SMP0220240)

Organism: Homo sapiens
Category: Metabolite Pathway / Metabolic

## Summary
Cardiolipin (CL) is an important component of the inner mitochondrial membrane where it constitutes about 20% of the total lipid composition. It is essential for the optimal function of numerous enzymes that are involved in mitochondrial energy metabolism (Wikipedia). Cardiolipin biosynthesis occurs mainly in the mitochondria, but there also exists an alternative synthesis route for CDP-diacylglycerol that takes place in the endoplasmic reticulum. This second route may supplement this pathway. All membrane-localized enzymes are coloured dark green in the image. First, dihydroxyacetone phosphate (or glycerone phosphate) from glycolysis is used by the cytosolic enzyme glycerol-3-phosphate dehydrogenase [NAD(+)] to synthesize sn-glycerol 3-phosphate. Second, the mitochondrial outer membrane enzyme glycerol-3-phosphate acyltransferase esterifies an acyl-group to the sn-1 position of sn-glycerol 3-phosphate to form 1-acyl-sn-glycerol 3-phosphate (lysophosphatidic acid or LPA). Third, the enzyme 1-acyl-sn-glycerol-3-phosphate acyltransferase converts LPA into phosphatidic acid (PA or 1,2-diacyl-sn-glycerol 3-phosphate) by esterifying an acyl-group to the sn-2 position of the glycerol backbone. PA is then transferred to the inner mitochondrial membrane to continue cardiolipin synthesis. Fourth, magnesium-dependent phosphatidate cytidylyltransferase catalyzes the conversion of PA into CDP-diacylglycerol. Fifth, CDP-diacylglycerol--glycerol-3-phosphate 3-phosphatidyltransferase synthesizes phosphatidylglycerophosphate (PGP). Sixth, phosphatidylglycerophosphatase and protein-tyrosine phosphatase dephosphorylates PGP to form phosphatidylglycerol (PG). Last, cardiolipin synthase catalyzes the synthesis of cardiolipin by transferring a phosphatidyl group from a second CDP-diacylglycerol to PG. It requires a divalent metal cation cofactor.

## Reactions among these elements
1. Dihydroxyacetone phosphate + NADH => Glycerol 3-phosphate + NAD; catalyst: Glycerol-3-phosphate dehydrogenase [NAD(+)], cytoplasmic (GPD1)
2. Stearidonoyl-CoA + Glycerol 3-phosphate => Coenzyme A + LysoPA(18:4(6Z,9Z,12Z,15Z)/0:0); catalyst: Glycerol-3-phosphate acyltransferase (GPAM)
3. LysoPA(18:4(6Z,9Z,12Z,15Z)/0:0) + Arachidonyl-CoA => Coenzyme A + PA(18:4(6Z,9Z,12Z,15Z)/20:4(5Z,8Z,11Z,14Z)); catalyst: 1-Acyl-sn-glycerol-3-phosphate acyltransferase epsilon

## Proteins
Glycerol-3-phosphate dehydrogenase [NAD(+)], cytoplasmic (GPD1, P21695); 1-Acyl-sn-glycerol-3-phosphate acyltransferase epsilon (AGPAT5, Q9NUQ2); Phosphatidate cytidylyltransferase 2 (CDS2, O95674); CDP-diacylglycerol--glycerol-3-phosphate 3-phosphatidyltransferase, mitochondrial (PGS1, Q32NB8); Phosphatidylglycerophosphatase and protein-tyrosine phosphatase 1 (PTPMT1, Q8WUK0); Cardiolipin synthase (CRLS1, Q9UJA2); Glycerol-3-phosphate acyltransferase

## Genes in the diagram
GPAM

## Metabolites
Arachidonyl-CoA; Coenzyme A; Cytidine monophosphate; Cytidine triphosphate; Dihydroxyacetone phosphate; Glycerol 3-phosphate; Hydrogen Ion; LysoPA(18:4(6Z,9Z,12Z,15Z)/0:0); NAD; NADH; PA(18:4(6Z,9Z,12Z,15Z)/20:4(5Z,8Z,11Z,14Z)); PG(16:0/16:0); Phosphate; Pyrophosphate; Stearidonoyl-CoA; Water

## References
PMID 16678169, PMID 21173190, PMID 22409430, PMID 18238778, PMID 16460752, PMID 24549054, PMID 7772607, PMID 14702039, PMID 17974005